Pathway: Metabolic pathways - Citrobacter amalonaticus FDAARGOS_165 (part 4 of 10)
KEGG pathway caf01100
Organism: Citrobacter amalonaticus FDAARGOS_165 (Prokaryotes > Bacteria > Enterobacteria > Citrobacter)
Genes are placed on KEGG's reference pathway by orthology. The organism may not use every step.
Only part of this genome's gene assignments is listed here.

UDP-MurNAc biosynthesis, Fru-6P => UDP-MurNAc (module M00995, complete in this genome):
3) alpha-D-Glucosamine 1-phosphate <=> N-Acetyl-alpha-D-glucosamine 1-phosphate. Acetyl-CoA + alpha-D-Glucosamine 1-phosphate <=> CoA + N-Acetyl-alpha-D-glucosamine 1-phosphate (R05332, EC 2.3.1.157). Catalysed by bifunctional UDP-N-acetylglucosamine pyrophosphorylase / glucosamine-1-phosphate N-acetyltransferase: glmU (AL524_03115).
4) N-Acetyl-alpha-D-glucosamine 1-phosphate <=> UDP-N-acetyl-alpha-D-glucosamine. UTP + N-Acetyl-alpha-D-glucosamine 1-phosphate <=> Diphosphate + UDP-N-acetyl-alpha-D-glucosamine (R00416, EC 2.7.7.23). Catalysed by bifunctional UDP-N-acetylglucosamine pyrophosphorylase / glucosamine-1-phosphate N-acetyltransferase: glmU.
5) UDP-N-acetyl-alpha-D-glucosamine <=> UDP-N-acetyl-3-(1-carboxyvinyl)-D-glucosamine. Phosphoenolpyruvate + UDP-N-acetyl-alpha-D-glucosamine <=> UDP-N-acetyl-3-(1-carboxyvinyl)-D-glucosamine + Orthophosphate (R00660, EC 2.5.1.7). Catalysed by UDP-N-acetylglucosamine 1-carboxyvinyltransferase: murA (AL524_23955).
6) UDP-N-acetyl-3-(1-carboxyvinyl)-D-glucosamine <=> UDP-N-acetylmuramate. UDP-N-acetylmuramate + NAD+ <=> UDP-N-acetyl-3-(1-carboxyvinyl)-D-glucosamine + NADH + H+ (R03191, EC 1.3.1.98). Catalysed by UDP-N-acetylmuramate dehydrogenase: AL524_04640. Alternatively: UDP-N-acetylmuramate + NADP+ <=> UDP-N-acetyl-3-(1-carboxyvinyl)-D-glucosamine + NADPH + H+ (R03192, EC 1.3.1.98). Catalysed by UDP-N-acetylmuramate dehydrogenase: AL524_04640.

Tryptophan biosynthesis, chorismate => tryptophan (module M00023, complete in this genome):
1) Chorismate <=> Anthranilate. Chorismate + Ammonia <=> Anthranilate + Pyruvate + H2O (R00985, EC 4.1.3.27). Catalysed by anthranilate synthase component I: AL524_14175; anthranilate synthase/phosphoribosyltransferase: AL524_14170. Alternatively: Chorismate + L-Glutamine <=> Anthranilate + Pyruvate + L-Glutamate (R00986, EC 4.1.3.27). Catalysed by anthranilate synthase component I: AL524_14175; anthranilate synthase/phosphoribosyltransferase: AL524_14170.
2) Anthranilate <=> N-(5-Phospho-D-ribosyl)anthranilate. N-(5-Phospho-D-ribosyl)anthranilate + Diphosphate <=> Anthranilate + 5-Phospho-alpha-D-ribose 1-diphosphate (R01073, EC 2.4.2.18). Catalysed by anthranilate synthase/phosphoribosyltransferase: AL524_14170.
3) N-(5-Phospho-D-ribosyl)anthranilate <=> 1-(2-Carboxyphenylamino)-1-deoxy-D-ribulose 5-phosphate (R03509, EC 5.3.1.24). Catalysed by indole-3-glycerol phosphate synthase / phosphoribosylanthranilate isomerase: AL524_14165.
4) 1-(2-Carboxyphenylamino)-1-deoxy-D-ribulose 5-phosphate <=> Indoleglycerol phosphate. 1-(2-Carboxyphenylamino)-1-deoxy-D-ribulose 5-phosphate <=> Indoleglycerol phosphate + CO2 + H2O (R03508, EC 4.1.1.48). Catalysed by indole-3-glycerol phosphate synthase / phosphoribosylanthranilate isomerase: AL524_14165.
5) Indoleglycerol phosphate <=> L-Tryptophan. L-Serine + Indoleglycerol phosphate <=> L-Tryptophan + D-Glyceraldehyde 3-phosphate + H2O (R02722, EC 4.2.1.20). Catalysed by tryptophan synthase alpha chain: AL524_14155; tryptophan synthase beta chain: trpB (AL524_14160).

De novo pyrimidine biosynthesis, glutamine (+ PRPP) => UMP (module M00051, complete in this genome):
1) L-Glutamine <=> Carbamoyl phosphate. 2 ATP + L-Glutamine + HCO3- + H2O <=> 2 ADP + Orthophosphate + L-Glutamate + Carbamoyl phosphate (R00575, EC 6.3.5.5). Catalysed by carbamoyl-phosphate synthase large subunit: carB (AL524_22285); carbamoyl-phosphate synthase small subunit: AL524_22290.
2) Carbamoyl phosphate <=> N-Carbamoyl-L-aspartate. Carbamoyl phosphate + L-Aspartate <=> Orthophosphate + N-Carbamoyl-L-aspartate (R01397, EC 2.1.3.2). Catalysed by aspartate carbamoyltransferase catalytic subunit: AL524_06260; aspartate carbamoyltransferase regulatory subunit: AL524_06255.
3) N-Carbamoyl-L-aspartate <=> (S)-Dihydroorotate. (S)-Dihydroorotate + H2O <=> N-Carbamoyl-L-aspartate (R01993, EC 3.5.2.3). Catalysed by dihydroorotase: AL524_06180, AL524_17045.
4) (S)-Dihydroorotate <=> Orotate. (S)-Dihydroorotate + Quinone <=> Orotate + Hydroquinone (R01868, EC 1.3.5.2). Catalysed by dihydroorotate dehydrogenase: AL524_17905.
5) Orotate + 5-Phospho-alpha-D-ribose 1-diphosphate <=> Orotidine 5'-phosphate. Orotidine 5'-phosphate + Diphosphate <=> Orotate + 5-Phospho-alpha-D-ribose 1-diphosphate (R01870, EC 2.4.2.10). Catalysed by orotate phosphoribosyltransferase: AL524_02435.
6) Orotidine 5'-phosphate <=> UMP. Orotidine 5'-phosphate <=> UMP + CO2 (R00965, EC 4.1.1.23). Catalysed by orotidine-5'-phosphate decarboxylase: AL524_14250.

Glyoxylate cycle (module M00012, complete in this genome):
1) Acetyl-CoA + Oxaloacetate <=> Citrate. Reaction R00351 (gltA, AL524_21220), as in step 1 of module M00009.
2) Citrate <=> cis-Aconitate. Reaction R01325 (acnA, acnB), as in step 2 of module M00009.
3) cis-Aconitate <=> Isocitrate. Reaction R01900 (acnA, acnB), as in step 2 of module M00009.
4) Isocitrate <=> Glyoxylate. Isocitrate <=> Succinate + Glyoxylate (R00479, EC 4.1.3.1). Catalysed by isocitrate/methylisocitrate lyase: AL524_04860.
5) Acetyl-CoA + Glyoxylate <=> (S)-Malate. (S)-Malate + CoA <=> Acetyl-CoA + H2O + Glyoxylate (R00472, EC 2.3.3.9). Catalysed by malate synthase: AL524_04855.
6) (S)-Malate <=> Oxaloacetate. Reaction R00342 (AL524_00440), as in step 10 of module M00009.

Pyrimidine deoxyribonucleotide biosynthesis, UDP => dTTP (module M00938, complete in this genome):
1) UDP <=> dUDP. Reaction R02018 (AL524_08510, AL524_10920, nrdF, AL524_10915), as in step 7 of module M00053.
2) dUDP <=> dUTP. Reaction R02331 (AL524_09545), as in step 8 of module M00053.
3) dUTP <=> dUMP. dUTP + H2O <=> dUMP + Diphosphate (R02100, EC 3.6.1.23). Catalysed by dUTP diphosphatase: AL524_02425.
4) dUMP <=> dTMP. dUMP + 5,10-Methylenetetrahydrofolate <=> Dihydrofolate + dTMP (R02101, EC 2.1.1.45). Catalysed by thymidylate synthase: AL524_07650, AL524_12555.
5) dTMP <=> dTDP. ATP + dTMP <=> ADP + dTDP (R02094, EC 2.7.4.9). Catalysed by dTMP kinase: AL524_16860.
6) dTDP <=> dTTP. ATP + dTDP <=> ADP + dTTP (R02093, EC 2.7.4.6). Catalysed by nucleoside-diphosphate kinase: AL524_09545.

Adenine ribonucleotide degradation, AMP => Urate (module M00958, complete in this genome):
1) AMP <=> IMP. Reaction R00181.
2) IMP <=> Inosine. IMP + H2O <=> Inosine + Orthophosphate (R01126, EC 3.1.3.5). Catalysed by 5'-nucleotidase: AL524_19320; 5'/3'-nucleotidase: AL524_08050; 5'-nucleotidase / UDP-sugar diphosphatase: ushA (AL524_20485).
3) From the substrate of step 1: AMP <=> Adenosine. AMP + H2O <=> Adenosine + Orthophosphate (R00183, EC 3.1.3.5). Catalysed by 5'-nucleotidase: AL524_19320; 5'/3'-nucleotidase: AL524_08050; 5'-nucleotidase / UDP-sugar diphosphatase: ushA.
4) Adenosine <=> Inosine. Adenosine + H2O <=> Inosine + Ammonia (R01560, EC 3.5.4.4). Catalysed by adenosine deaminase: AL524_15710; purine-nucleoside/S-methyl-5'-thioadenosine phosphorylase / adenosine deaminase: AL524_08835.
5) Inosine <=> Hypoxanthine. Inosine + Orthophosphate <=> Hypoxanthine + alpha-D-Ribose 1-phosphate (R01863, EC 2.4.2.1). Catalysed by purine-nucleoside phosphorylase: AL524_10025; purine-nucleoside phosphorylase: deoD (AL524_06920); purine-nucleoside/S-methyl-5'-thioadenosine phosphorylase / adenosine deaminase: AL524_08835; purine/pyrimidine-nucleoside phosphorylase: AL524_21020.
6) Hypoxanthine <=> Xanthine. Hypoxanthine + NAD+ + H2O <=> Xanthine + NADH + H+ (R01768, EC 1.17.1.4). Catalysed by xanthine dehydrogenase molybdenum-binding subunit: AL524_07190; xanthine dehydrogenase FAD-binding subunit: AL524_07185; xanthine dehydrogenase iron-sulfur-binding subunit: AL524_07180.
7) Xanthine <=> Urate. Xanthine + NAD+ + H2O <=> Urate + NADH + H+ (R02103, EC 1.17.1.4). Catalysed by xanthine dehydrogenase molybdenum-binding subunit: AL524_07190; xanthine dehydrogenase FAD-binding subunit: AL524_07185; xanthine dehydrogenase iron-sulfur-binding subunit: AL524_07180.

Ornithine biosynthesis, glutamate => ornithine (module M00028, complete in this genome):
1) L-Glutamate <=> N-Acetyl-L-glutamate. Acetyl-CoA + L-Glutamate <=> CoA + N-Acetyl-L-glutamate (R00259, EC 2.3.1.1). Catalysed by amino-acid N-acetyltransferase: AL524_07695.
2) N-Acetyl-L-glutamate <=> N-Acetyl-L-glutamate 5-phosphate. ATP + N-Acetyl-L-glutamate <=> ADP + N-Acetyl-L-glutamate 5-phosphate (R02649, EC 2.7.2.8). Catalysed by acetylglutamate kinase: argB (AL524_04530).
3) N-Acetyl-L-glutamate 5-phosphate <=> N-Acetyl-L-glutamate 5-semialdehyde. N-Acetyl-L-glutamate 5-semialdehyde + Orthophosphate + NADP+ <=> N-Acetyl-L-glutamate 5-phosphate + NADPH + H+ (R03443, EC 1.2.1.38). Catalysed by N-acetyl-gamma-glutamyl-phosphate reductase: AL524_04525.
4) N-Acetyl-L-glutamate 5-semialdehyde <=> N-Acetylornithine. N-Acetylornithine + 2-Oxoglutarate <=> N-Acetyl-L-glutamate 5-semialdehyde + L-Glutamate (R02283, EC 2.6.1.11). Catalysed by acetylornithine/N-succinyldiaminopimelate aminotransferase: AL524_01000.
5) N-Acetylornithine <=> L-Ornithine. N-Acetylornithine + H2O <=> Acetate + L-Ornithine (R00669, EC 3.5.1.16). Catalysed by acetylornithine deacetylase: AL524_04520.

Guanine ribonucleotide biosynthesis, IMP => GDP,GTP (module M00050, complete in this genome):
1) IMP <=> Xanthosine 5'-phosphate. IMP + NAD+ + H2O <=> Xanthosine 5'-phosphate + NADH + H+ (R01130, EC 1.1.1.205). Catalysed by IMP dehydrogenase: AL524_09610.
2) Xanthosine 5'-phosphate <=> GMP. ATP + Xanthosine 5'-phosphate + Ammonia <=> AMP + Diphosphate + GMP (R01230, EC 6.3.5.2). Catalysed by GMP synthase (glutamine-hydrolysing): AL524_09615, AL524_09950. Alternatively: ATP + Xanthosine 5'-phosphate + L-Glutamine + H2O <=> AMP + Diphosphate + GMP + L-Glutamate (R01231, EC 6.3.5.2). Catalysed by GMP synthase (glutamine-hydrolysing): AL524_09615, AL524_09950.
3) GMP <=> GDP. ATP + GMP <=> ADP + GDP (R00332, EC 2.7.4.8). Catalysed by guanylate kinase: AL524_02460.
4) GDP <=> GTP. ATP + GDP <=> ADP + GTP (R00330, EC 2.7.4.6). Catalysed by nucleoside-diphosphate kinase: AL524_09545.

Pyrimidine ribonucleotide biosynthesis, UMP => UDP/UTP,CDP/CTP (module M00052, complete in this genome):
1) UMP <=> UDP. ATP + UMP <=> ADP + UDP (R00158, EC 2.7.4.22). Catalysed by uridylate kinase: AL524_21610.
2) UDP <=> UTP. ATP + UDP <=> ADP + UTP (R00156, EC 2.7.4.6). Catalysed by nucleoside-diphosphate kinase: AL524_09545.
3) UTP <=> CTP. ATP + UTP + Ammonia <=> ADP + Orthophosphate + CTP (R00571, EC 6.3.4.2). Catalysed by CTP synthase: pyrG (AL524_07890). Alternatively: ATP + UTP + L-Glutamine + H2O <=> ADP + Orthophosphate + CTP + L-Glutamate (R00573, EC 6.3.4.2). Catalysed by CTP synthase: pyrG.
4) CTP <=> CDP. ATP + CDP <=> ADP + CTP (R00570, EC 2.7.4.6). Catalysed by nucleoside-diphosphate kinase: AL524_09545.

Glucuronate degradation, glucuronate => pyruvate + glyceraldehyde-3P (module M00061, complete in this genome):
1) D-Glucuronate <=> D-Fructuronate (R01482, EC 5.3.1.12). Catalysed by glucuronate isomerase: AL524_23435.
2) D-Fructuronate <=> D-Mannonate. D-Mannonate + NAD+ <=> D-Fructuronate + NADH + H+ (R02454, EC 1.1.1.57). Catalysed by fructuronate reductase: AL524_15495.
3) D-Mannonate <=> 2-Dehydro-3-deoxy-D-gluconate. D-Mannonate <=> 2-Dehydro-3-deoxy-D-gluconate + H2O (R05606, EC 4.2.1.8). Catalysed by mannonate dehydratase: uxuA (AL524_11220); mannonate dehydratase: AL524_15505.
4) 2-Dehydro-3-deoxy-D-gluconate <=> 2-Dehydro-3-deoxy-6-phospho-D-gluconate. ATP + 2-Dehydro-3-deoxy-D-gluconate <=> ADP + 2-Dehydro-3-deoxy-6-phospho-D-gluconate (R01541, EC 2.7.1.45). Catalysed by 2-dehydro-3-deoxygluconokinase: AL524_01875, AL524_02030.
5) 2-Dehydro-3-deoxy-6-phospho-D-gluconate <=> Pyruvate + D-Glyceraldehyde 3-phosphate. 2-Dehydro-3-deoxy-6-phospho-D-gluconate <=> D-Glyceraldehyde 3-phosphate + Pyruvate (R05605, EC 4.1.2.14). Catalysed by 2-dehydro-3-deoxyphosphogluconate aldolase / (4S)-4-hydroxy-2-oxoglutarate aldolase: AL524_13335; 2-dehydro-3-deoxy-phosphogluconate aldolase: AL524_02725.

ADP-LDmanHep biosynthesis, sedoheptulose-7P => ADP-LDmanHep (module M00064, complete in this genome):
1) Sedoheptulose 7-phosphate <=> D-glycero-beta-D-manno-Heptose 7-phosphate (R05645, EC 5.3.1.28). Catalysed by D-sedoheptulose 7-phosphate isomerase: gmhA (AL524_21365).
2) D-glycero-beta-D-manno-Heptose 7-phosphate <=> D-glycero-beta-D-manno-Heptose 1,7-bisphosphate. ATP + D-glycero-beta-D-manno-Heptose 7-phosphate <=> ADP + D-glycero-beta-D-manno-Heptose 1,7-bisphosphate (R05646, EC 2.7.1.167). Catalysed by D-beta-D-heptose 7-phosphate kinase / D-beta-D-heptose 1-phosphate adenosyltransferase: AL524_23190.
3) D-glycero-beta-D-manno-Heptose 1,7-bisphosphate <=> D-glycero-beta-D-manno-Heptose 1-phosphate. D-glycero-beta-D-manno-Heptose 1,7-bisphosphate + H2O <=> D-glycero-beta-D-manno-Heptose 1-phosphate + Orthophosphate (R05647, EC 3.1.3.82). Catalysed by D-glycero-D-manno-heptose 1,7-bisphosphate phosphatase: AL524_21460.
4) D-glycero-beta-D-manno-Heptose 1-phosphate <=> ADP-D-glycero-beta-D-manno-heptose. ATP + D-glycero-beta-D-manno-Heptose 1-phosphate <=> Diphosphate + ADP-D-glycero-beta-D-manno-heptose (R05644, EC 2.7.7.70). Catalysed by D-beta-D-heptose 7-phosphate kinase / D-beta-D-heptose 1-phosphate adenosyltransferase: AL524_23190.
5) ADP-D-glycero-beta-D-manno-heptose <=> ADP-L-glycero-beta-D-manno-heptose (R05176, EC 5.1.3.20). Catalysed by ADP-L-glycero-D-manno-heptose 6-epimerase: AL524_02320.

NAD biosynthesis, aspartate => quinolinate => NAD (module M00115, complete in this genome):
1) L-Aspartate <=> Iminoaspartate. L-Aspartate + Oxygen <=> Iminoaspartate + Hydrogen peroxide (R00481, EC 1.4.3.16). Catalysed by L-aspartate oxidase: AL524_08925.
2) Iminoaspartate <=> Quinolinate. Quinolinate + 2 H2O + Orthophosphate <=> Iminoaspartate + Glycerone phosphate (R04292, EC 2.5.1.72). Catalysed by quinolinate synthase: AL524_18865.
3) Quinolinate <=> Nicotinate D-ribonucleotide. Nicotinate D-ribonucleotide + Diphosphate + CO2 <=> Quinolinate + 5-Phospho-alpha-D-ribose 1-diphosphate (R03348, EC 2.4.2.19). Catalysed by nicotinate-nucleotide pyrophosphorylase (carboxylating): AL524_21925.
4) Nicotinate D-ribonucleotide <=> Deamino-NAD+. ATP + Nicotinate D-ribonucleotide <=> Diphosphate + Deamino-NAD+ (R03005, EC 2.7.7.1, 2.7.7.18). Catalysed by nicotinate-nucleotide adenylyltransferase: AL524_19440; HTH-type transcriptional regulator, transcriptional repressor of NAD biosynthesis genes: AL524_06945.
5) Deamino-NAD+ <=> NAD+. ATP + Deamino-NAD+ + Ammonia <=> AMP + Diphosphate + NAD+ (R00189, EC 6.3.1.5). Catalysed by NAD+ synthase: nadE (AL524_16365).

Pantothenate biosynthesis, valine/L-aspartate => pantothenate (module M00119, complete in this genome):
1) L-Valine <=> 3-Methyl-2-oxobutanoic acid. Reaction R01214 (AL524_03305), as in step 5 of module M00019.
2) 3-Methyl-2-oxobutanoic acid <=> 2-Dehydropantoate. 5,10-Methylenetetrahydrofolate + 3-Methyl-2-oxobutanoic acid + H2O <=> Tetrahydrofolate + 2-Dehydropantoate (R01226, EC 2.1.2.11). Catalysed by 3-methyl-2-oxobutanoate hydroxymethyltransferase: panB (AL524_21750).
3) 2-Dehydropantoate <=> (R)-Pantoate. (R)-Pantoate + NADP+ <=> 2-Dehydropantoate + NADPH + H+ (R02472, EC 1.1.1.169). Catalysed by 2-dehydropantoate 2-reductase: AL524_20780.
4) New starting compound: L-Aspartate <=> beta-Alanine. L-Aspartate <=> beta-Alanine + CO2 (R00489, EC 4.1.1.11). Catalysed by aspartate 1-decarboxylase: panD (AL524_21760).
5) (R)-Pantoate + beta-Alanine <=> Pantothenate. ATP + (R)-Pantoate + beta-Alanine <=> AMP + Diphosphate + Pantothenate (R02473, EC 6.3.2.1). Catalysed by pantoate--beta-alanine ligase: AL524_21755.

Coenzyme A biosynthesis, pantothenate => CoA (module M00120, complete in this genome):
1) Pantothenate <=> D-4'-Phosphopantothenate. ATP + Pantothenate <=> ADP + D-4'-Phosphopantothenate (R03018, EC 2.7.1.33). Catalysed by type I pantothenate kinase: AL524_04650.
2) D-4'-Phosphopantothenate <=> (R)-4'-Phosphopantothenoyl-L-cysteine. CTP + D-4'-Phosphopantothenate + L-Cysteine <=> CMP + Diphosphate + (R)-4'-Phosphopantothenoyl-L-cysteine (R04231, EC 6.3.2.5). Catalysed by phosphopantothenoylcysteine decarboxylase / phosphopantothenate---cysteine ligase: coaBC (AL524_02420).
3) (R)-4'-Phosphopantothenoyl-L-cysteine <=> Pantetheine 4'-phosphate. (R)-4'-Phosphopantothenoyl-L-cysteine <=> Pantetheine 4'-phosphate + CO2 (R03269, EC 4.1.1.36). Catalysed by phosphopantothenoylcysteine decarboxylase / phosphopantothenate---cysteine ligase: coaBC.
4) Pantetheine 4'-phosphate <=> Dephospho-CoA. ATP + Pantetheine 4'-phosphate <=> Diphosphate + Dephospho-CoA (R03035, EC 2.7.7.3). Catalysed by pantetheine-phosphate adenylyltransferase: AL524_02395.
5) Dephospho-CoA <=> CoA. ATP + Dephospho-CoA <=> ADP + CoA (R00130, EC 2.7.1.24). Catalysed by dephospho-CoA kinase: AL524_21950.

Biotin biosynthesis, pimeloyl-ACP/CoA => biotin (module M00123, complete in this genome):
1) Pimeloyl-[acyl-carrier protein] <=> 8-Amino-7-oxononanoate. Pimeloyl-[acyl-carrier protein] + L-Alanine <=> 8-Amino-7-oxononanoate + Acyl-carrier protein + CO2 (R10124, EC 2.3.1.47). Catalysed by 8-amino-7-oxononanoate synthase: AL524_17395, bioF (AL524_18710).
2) New starting compound: Pimeloyl-CoA <=> 8-Amino-7-oxononanoate. Pimeloyl-CoA + L-Alanine <=> 8-Amino-7-oxononanoate + CoA + CO2 (R03210, EC 2.3.1.47). Catalysed by 8-amino-7-oxononanoate synthase: AL524_17395, bioF.
3) 8-Amino-7-oxononanoate <=> 7,8-Diaminononanoate. S-Adenosyl-L-methionine + 8-Amino-7-oxononanoate <=> S-Adenosyl-4-methylthio-2-oxobutanoate + 7,8-Diaminononanoate (R03231, EC 2.6.1.62). Catalysed by adenosylmethionine---8-amino-7-oxononanoate aminotransferase: AL524_18720.
4) 7,8-Diaminononanoate <=> Dethiobiotin. ATP + 7,8-Diaminononanoate + CO2 <=> ADP + Orthophosphate + Dethiobiotin (R03182, EC 6.3.3.3). Catalysed by dethiobiotin synthetase: AL524_15580, AL524_18700.
5) Dethiobiotin <=> Biotin. Dethiobiotin + Sulfur donor + 2 S-Adenosyl-L-methionine + 2 e- + 2 H+ <=> Biotin + 2 L-Methionine + 2 5'-Deoxyadenosine (R01078, EC 2.8.1.6). Catalysed by biotin synthase: AL524_18715.

Galactonate degradation, De Ley-Doudoroff pathway, galactonate => glycerate-3P (module M00552, complete in this genome):
1) D-Galactonate <=> 2-Dehydro-3-deoxy-D-galactonate. D-Galactonate <=> 2-Dehydro-3-deoxy-D-galactonate + H2O (R03033, EC 4.2.1.6). Catalysed by galactonate dehydratase: AL524_02965.
2) 2-Dehydro-3-deoxy-D-galactonate <=> 2-Dehydro-3-deoxy-6-phospho-D-galactonate. ATP + 2-Dehydro-3-deoxy-D-galactonate <=> ADP + 2-Dehydro-3-deoxy-6-phospho-D-galactonate (R03387, EC 2.7.1.58). Catalysed by 2-dehydro-3-deoxygalactonokinase: AL524_02975, AL524_22350.
3) 2-Dehydro-3-deoxy-6-phospho-D-galactonate <=> D-Glyceraldehyde 3-phosphate. 2-Dehydro-3-deoxy-6-phospho-D-galactonate <=> Pyruvate + D-Glyceraldehyde 3-phosphate (R01064, EC 4.1.2.21). Catalysed by 2-dehydro-3-deoxyphosphogalactonate aldolase: AL524_02970, AL524_22355.
4) D-Glyceraldehyde 3-phosphate <=> 3-Phospho-D-glyceroyl phosphate. Reaction R01061 (gap, AL524_16515), as in step 6 of module M00001.
5) 3-Phospho-D-glyceroyl phosphate <=> 3-Phospho-D-glycerate. Reaction R01512 (AL524_22620), as in step 7 of module M00001.

Und-P-alpha-L-Ara4N biosynthesis, UDP-Glc => UDP-L-Ara4FN => Und-P-alpha-L-Ara4N (module M00761, complete in this genome):
1) UDP-glucose <=> UDP-glucuronate. UDP-glucose + H2O + 2 NAD+ <=> UDP-glucuronate + 2 NADH + 2 H+ (R00286, EC 1.1.1.22). Catalysed by UDPglucose 6-dehydrogenase: AL524_11775.
2) UDP-glucuronate <=> UDP-L-Ara4O. UDP-glucuronate + NAD+ <=> UDP-L-Ara4O + CO2 + NADH + H+ (R07658, EC 1.1.1.305). Catalysed by UDP-4-amino-4-deoxy-L-arabinose formyltransferase / UDP-glucuronic acid dehydrogenase (UDP-4-keto-hexauronic acid decarboxylating): AL524_10820.
3) UDP-L-Ara4O <=> UDP-L-Ara4N. UDP-L-Ara4O + L-Glutamate <=> UDP-L-Ara4N + 2-Oxoglutarate (R07659, EC 2.6.1.87). Catalysed by UDP-4-amino-4-deoxy-L-arabinose-oxoglutarate aminotransferase: AL524_10830.
4) UDP-L-Ara4N <=> UDP-L-Ara4FN. 10-Formyltetrahydrofolate + UDP-L-Ara4N <=> Tetrahydrofolate + UDP-L-Ara4FN (R07660, EC 2.1.2.13). Catalysed by UDP-4-amino-4-deoxy-L-arabinose formyltransferase / UDP-glucuronic acid dehydrogenase (UDP-4-keto-hexauronic acid decarboxylating): AL524_10820.
5) UDP-L-Ara4FN <=> Undecaprenyl phosphate alpha-L-Ara4FN. UDP-L-Ara4FN + di-trans,poly-cis-Undecaprenyl phosphate <=> Undecaprenyl phosphate alpha-L-Ara4FN + UDP (R07661, EC 2.4.2.53). Catalysed by undecaprenyl-phosphate 4-deoxy-4-formamido-L-arabinose transferase: AL524_10825.
6) Undecaprenyl phosphate alpha-L-Ara4FN <=> Undecaprenyl phosphate alpha-L-Ara4N. Reaction R07662.

Galacturonate degradation, bacteria, galacturonate => pyruvate + glyceraldehyde-3P (module M00631, complete in this genome):
1) D-Galacturonate <=> D-Tagaturonate (R01983, EC 5.3.1.12). Catalysed by glucuronate isomerase: AL524_23435.
2) D-Tagaturonate <=> D-Altronate. D-Altronate + NAD+ <=> D-Tagaturonate + NADH + H+ (R02555, EC 1.1.1.58). Catalysed by tagaturonate reductase: AL524_15350.
3) D-Altronate <=> 2-Dehydro-3-deoxy-D-gluconate. D-Altronate <=> 2-Dehydro-3-deoxy-D-gluconate + H2O (R01540, EC 4.2.1.7). Catalysed by altronate hydrolase: AL524_23430.
4) 2-Dehydro-3-deoxy-D-gluconate <=> 2-Dehydro-3-deoxy-6-phospho-D-gluconate. Reaction R01541 (AL524_01875, AL524_02030), as in step 4 of module M00061.
5) 2-Dehydro-3-deoxy-6-phospho-D-gluconate <=> Pyruvate + D-Glyceraldehyde 3-phosphate. Reaction R05605 (AL524_13335, AL524_02725), as in step 5 of module M00061.

Arginine succinyltransferase pathway, arginine => glutamate (module M00879, complete in this genome):
1) L-Arginine <=> N2-Succinyl-L-arginine. Succinyl-CoA + L-Arginine <=> CoA + N2-Succinyl-L-arginine (R00832, EC 2.3.1.109). Catalysed by arginine N-succinyltransferase: AL524_16400.
2) N2-Succinyl-L-arginine <=> N2-Succinyl-L-ornithine. N2-Succinyl-L-arginine + 2 H2O <=> N2-Succinyl-L-ornithine + CO2 + 2 Ammonia (R04189, EC 3.5.3.23). Catalysed by succinylarginine dihydrolase: astB (AL524_16390).
3) N2-Succinyl-L-ornithine <=> N-Succinyl-L-glutamate 5-semialdehyde. N2-Succinyl-L-ornithine + 2-Oxoglutarate <=> N-Succinyl-L-glutamate 5-semialdehyde + L-Glutamate (R04217, EC 2.6.1.81). Catalysed by succinylornithine aminotransferase: AL524_16405.
4) N-Succinyl-L-glutamate 5-semialdehyde <=> N-Succinyl-L-glutamate. N-Succinyl-L-glutamate 5-semialdehyde + NAD+ + H2O <=> N-Succinyl-L-glutamate + NADH + H+ (R05049, EC 1.2.1.71). Catalysed by succinylglutamic semialdehyde dehydrogenase: astD (AL524_16395).
5) N-Succinyl-L-glutamate <=> L-Glutamate. N-Succinyl-L-glutamate + H2O <=> L-Glutamate + Succinate (R00411, EC 3.5.1.96). Catalysed by succinylglutamate desuccinylase: astE (AL524_16385).

Molybdenum cofactor biosynthesis, GTP => molybdenum cofactor (module M00880, complete in this genome):
1) GTP <=> (8S)-3',8-Cyclo-7,8-dihydroguanosine 5'-triphosphate. GTP + S-Adenosyl-L-methionine + Reduced acceptor <=> (8S)-3',8-Cyclo-7,8-dihydroguanosine 5'-triphosphate + 5'-Deoxyadenosine + L-Methionine + Acceptor (R09394, EC 4.1.99.22). Catalysed by GTP 3',8-cyclase: AL524_18685.
2) (8S)-3',8-Cyclo-7,8-dihydroguanosine 5'-triphosphate <=> Precursor Z. (8S)-3',8-Cyclo-7,8-dihydroguanosine 5'-triphosphate + H2O <=> Precursor Z + Diphosphate (R11372, EC 4.6.1.17). Catalysed by cyclic pyranopterin monophosphate synthase: moaC (AL524_18675).
3) Precursor Z <=> Molybdopterin. Precursor Z + 2 Thiocarboxy-[sulfur-carrier protein] <=> Molybdopterin + 2 Sulfur-carrier protein (R09395, EC 2.8.1.12). Catalysed by molybdopterin synthase catalytic subunit: AL524_18665.
4) Molybdopterin <=> Adenylated molybdopterin. ATP + Molybdopterin <=> Diphosphate + Adenylated molybdopterin (R09726, EC 2.7.7.75). Catalysed by molybdopterin adenylyltransferase: moaB (AL524_18680); molybdopterin adenylyltransferase: AL524_22470.
5) Adenylated molybdopterin <=> Molybdoenzyme molybdenum cofactor. Adenylated molybdopterin + Molybdate <=> Molybdoenzyme molybdenum cofactor + AMP + H2O (R09735, EC 2.10.1.1). Catalysed by molybdopterin molybdotransferase: AL524_18450.

Adenine ribonucleotide biosynthesis, IMP => ADP,ATP (module M00049, complete in this genome):
1) IMP <=> N6-(1,2-Dicarboxyethyl)-AMP. GTP + IMP + L-Aspartate <=> GDP + Orthophosphate + N6-(1,2-Dicarboxyethyl)-AMP (R01135, EC 6.3.4.4). Catalysed by adenylosuccinate synthase: purA (AL524_05905).
2) N6-(1,2-Dicarboxyethyl)-AMP <=> AMP. N6-(1,2-Dicarboxyethyl)-AMP <=> Fumarate + AMP (R01083, EC 4.3.2.2). Catalysed by adenylosuccinate lyase: AL524_16670.
3) AMP <=> ADP. ATP + AMP <=> 2 ADP (R00127, EC 2.7.4.3). Catalysed by adenylate kinase: AL524_20515.
4) ADP <=> ATP. ATP + NDP <=> ADP + Nucleoside triphosphate (R00331, EC 2.7.4.6). Catalysed by nucleoside-diphosphate kinase: AL524_09545.

Polyamine biosynthesis, arginine => agmatine => putrescine => spermidine (module M00133, complete in this genome):
1) L-Arginine <=> Agmatine. L-Arginine <=> Agmatine + CO2 (R00566, EC 4.1.1.19). Catalysed by arginine decarboxylase: AL524_05450; arginine decarboxylase: AL524_22675.
2) Agmatine <=> Putrescine. Agmatine + H2O <=> Putrescine + Urea (R01157, EC 3.5.3.11). Catalysed by agmatinase: speB (AL524_22670).
3) New starting compound: S-Adenosyl-L-methionine <=> S-Adenosylmethioninamine. S-Adenosyl-L-methionine + H+ <=> S-Adenosylmethioninamine + CO2 (R00178, EC 4.1.1.50). Catalysed by S-adenosylmethionine decarboxylase: AL524_21820.
4) S-Adenosylmethioninamine + Putrescine <=> Spermidine. S-Adenosylmethioninamine + Putrescine <=> 5'-Methylthioadenosine + Spermidine (R01920, EC 2.5.1.16). Catalysed by spermidine synthase: AL524_21815.

CMP-KDO biosynthesis, ribulose-5P => CMP-KDO (module M00063, complete in this genome):
1) D-Ribulose 5-phosphate <=> D-Arabinose 5-phosphate. D-Arabinose 5-phosphate <=> D-Ribulose 5-phosphate (R01530, EC 5.3.1.13). Catalysed by arabinose-5-phosphate isomerase: AL524_23995.
2) D-Arabinose 5-phosphate <=> 3-Deoxy-D-manno-octulosonate 8-phosphate. 3-Deoxy-D-manno-octulosonate 8-phosphate + Orthophosphate <=> Phosphoenolpyruvate + D-Arabinose 5-phosphate + H2O (R03254, EC 2.5.1.55). Catalysed by 2-dehydro-3-deoxyphosphooctonate aldolase (KDO 8-P synthase): AL524_13925.
3) 3-Deoxy-D-manno-octulosonate 8-phosphate <=> 3-Deoxy-D-manno-octulosonate. 3-Deoxy-D-manno-octulosonate 8-phosphate + H2O <=> 3-Deoxy-D-manno-octulosonate + Orthophosphate (R03350, EC 3.1.3.45). Catalysed by 3-deoxy-D-manno-octulosonate 8-phosphate phosphatase (KDO 8-P phosphatase): kdsC (AL524_24000).
4) 3-Deoxy-D-manno-octulosonate <=> CMP-3-deoxy-D-manno-octulosonate. CTP + 3-Deoxy-D-manno-octulosonate <=> Diphosphate + CMP-3-deoxy-D-manno-octulosonate (R03351, EC 2.7.7.38). Catalysed by 3-deoxy-manno-octulosonate cytidylyltransferase (CMP-KDO synthetase): AL524_18005.

Histidine degradation, histidine => N-formiminoglutamate => glutamate (module M00045, complete in this genome):
1) L-Histidine <=> Urocanate. L-Histidine <=> Urocanate + Ammonia (R01168, EC 4.3.1.3). Catalysed by histidine ammonia-lyase: AL524_03070, hutH (AL524_18730).
2) Urocanate <=> 4-Imidazolone-5-propanoate. 4-Imidazolone-5-propanoate <=> Urocanate + H2O (R02914, EC 4.2.1.49). Catalysed by urocanate hydratase: hutU (AL524_18735).
3) 4-Imidazolone-5-propanoate <=> N-Formimino-L-glutamate. 4-Imidazolone-5-propanoate + H2O <=> N-Formimino-L-glutamate (R02288, EC 3.5.2.7). Catalysed by imidazolonepropionase: AL524_18750.
4) N-Formimino-L-glutamate <=> N-Formyl-L-glutamate. Reaction R02286.
5) N-Formyl-L-glutamate <=> L-Glutamate. Reaction R00525.
* Alternative to steps 4-5: N-Formimino-L-glutamate <=> L-Glutamate. N-Formimino-L-glutamate + H2O <=> L-Glutamate + Formamide (R02285, EC 3.5.3.8). Catalysed by formiminoglutamase: AL524_18745.

Assimilatory sulfate reduction, sulfate => H2S (module M00176, complete in this genome):
1) Sulfate <=> Adenylyl sulfate. ATP + Sulfate <=> Diphosphate + Adenylyl sulfate (R00529, EC 2.7.7.4). Catalysed by sulfate adenylyltransferase subunit 1: AL524_08015; sulfate adenylyltransferase subunit 2: AL524_08010.
2) Adenylyl sulfate <=> 3'-Phosphoadenylyl sulfate. ATP + Adenylyl sulfate <=> ADP + 3'-Phosphoadenylyl sulfate (R00509, EC 2.7.1.25). Catalysed by adenylylsulfate kinase: cysC (AL524_08020).
3) 3'-Phosphoadenylyl sulfate <=> Sulfite. Thioredoxin + 3'-Phosphoadenylyl sulfate <=> Thioredoxin disulfide + Sulfite + Adenosine 3',5'-bisphosphate (R02021, EC 1.8.4.8). Catalysed by phosphoadenosine phosphosulfate reductase: AL524_08000.
4) Sulfite <=> Hydrogen sulfide. Hydrogen sulfide + 3 NADP+ + 3 H2O <=> Sulfite + 3 NADPH + 3 H+ (R00858, EC 1.8.1.2). Catalysed by sulfite reductase (NADPH) flavoprotein alpha-component: cysJ (AL524_07990); sulfite reductase (NADPH) hemoprotein beta-component: AL524_07995.

Glycine cleavage system (module M00621, complete in this genome):
1) Glycine + Lipoylprotein <=> [Protein]-S8-aminomethyldihydrolipoyllysine + CO2 (R03425, EC 1.4.4.2). Catalysed by glycine cleavage system P protein (glycine dehydrogenase): AL524_07015.
2) [Protein]-S8-aminomethyldihydrolipoyllysine + Tetrahydrofolate <=> Dihydrolipoylprotein + 5,10-Methylenetetrahydrofolate + Ammonia (R04125, EC 2.1.2.10). Catalysed by glycine cleavage system T protein (aminomethyltransferase): gcvT (AL524_07005).
3) Dihydrolipoylprotein <=> Lipoylprotein. Dihydrolipoylprotein + NAD+ <=> Lipoylprotein + NADH + H+ (R03815, EC 1.8.1.4). Catalysed by dihydrolipoyl dehydrogenase: lpdA.
4) From the substrate of step 2: Glycine + Tetrahydrofolate <=> Ammonia + 5,10-Methylenetetrahydrofolate. Glycine + Tetrahydrofolate + NAD+ <=> 5,10-Methylenetetrahydrofolate + Ammonia + CO2 + NADH + H+ (R01221, EC 1.4.1.27). Catalysed by glycine cleavage system P protein (glycine dehydrogenase): AL524_07015; dihydrolipoyl dehydrogenase: lpdA; glycine cleavage system T protein (aminomethyltransferase): gcvT; glycine cleavage system H protein: gcvH (AL524_07010).

Galactose degradation, Leloir pathway, galactose => alpha-D-glucose-1P (module M00632, complete in this genome):
1) D-Galactose <=> alpha-D-Galactose (R10619, EC 5.1.3.3). Catalysed by aldose 1-epimerase: AL524_03820, AL524_09415, galM (AL524_18835).
2) alpha-D-Galactose <=> alpha-D-Galactose 1-phosphate. ATP + alpha-D-Galactose <=> ADP + alpha-D-Galactose 1-phosphate (R01092, EC 2.7.1.6). Catalysed by galactokinase: AL524_18830.
